Pathway: Aminoacyl-tRNA biosynthesis - Borreliella burgdorferi CA382
KEGG pathway bbur00970
Organism: Borreliella burgdorferi CA382 (Prokaryotes > Bacteria > Spirochaetota > Borreliella)
Projected from a reference pathway through KEGG orthologs, so not all of it need apply to this organism.
Class: Genetic Information Processing > Translation

Reactions:
* L-Tyrosine => L-Tyrosyl-tRNA(Tyr). ATP + L-Tyrosine + tRNA(Tyr) <=> AMP + Diphosphate + L-Tyrosyl-tRNA(Tyr) (R02918, EC 6.1.1.1). Catalysed by tyrosyl-tRNA synthetase: L144_01815.
* L-Alanine => L-Alanyl-tRNA. ATP + L-Alanine + tRNA(Ala) <=> AMP + Diphosphate + L-Alanyl-tRNA (R03038, EC 6.1.1.7). Catalysed by alanyl-tRNA synthetase: L144_01080.
* L-Arginine => L-Arginyl-tRNA(Arg). ATP + L-Arginine + tRNA(Arg) <=> AMP + Diphosphate + L-Arginyl-tRNA(Arg) (R03646, EC 6.1.1.19). Catalysed by arginyl-tRNA synthetase: argS (L144_02910).
* L-Asparagine => L-Asparaginyl-tRNA(Asn). ATP + L-Asparagine + tRNA(Asn) <=> AMP + Diphosphate + L-Asparaginyl-tRNA(Asn) (R03648, EC 6.1.1.22). Catalysed by asparaginyl-tRNA synthetase: asnC (L144_00505).
* L-Asparaginyl-tRNA(Asn) => L-Aspartyl-tRNA(Asn). L-Asparaginyl-tRNA(Asn) + L-Glutamate + Orthophosphate + ADP <=> L-Aspartyl-tRNA(Asn) + L-Glutamine + ATP + H2O (R04212, EC 6.3.5.6). Catalysed by aspartyl-tRNA(Asn)/glutamyl-tRNA(Gln) amidotransferase subunit A: gatA (L144_01680); aspartyl-tRNA(Asn)/glutamyl-tRNA(Gln) amidotransferase subunit B: gatB (L144_01675); aspartyl-tRNA(Asn)/glutamyl-tRNA(Gln) amidotransferase subunit C: gatC (L144_01685).
* L-Cysteine => L-Cysteinyl-tRNA(Cys). ATP + L-Cysteine + tRNA(Cys) <=> AMP + Diphosphate + L-Cysteinyl-tRNA(Cys) (R03650, EC 6.1.1.16). Catalysed by cysteinyl-tRNA synthetase: cysS (L144_02935).
* Glutaminyl-tRNA => L-Glutamyl-tRNA(Gln). Glutaminyl-tRNA + L-Glutamate + Orthophosphate + ADP <=> L-Glutamyl-tRNA(Gln) + L-Glutamine + ATP + H2O (R03905, EC 6.3.5.7). Catalysed by aspartyl-tRNA(Asn)/glutamyl-tRNA(Gln) amidotransferase subunit A: gatA; aspartyl-tRNA(Asn)/glutamyl-tRNA(Gln) amidotransferase subunit B: gatB; aspartyl-tRNA(Asn)/glutamyl-tRNA(Gln) amidotransferase subunit C: gatC.
* Glycine => Glycyl-tRNA(Gly). ATP + Glycine + tRNA(Gly) <=> AMP + Diphosphate + Glycyl-tRNA(Gly) (R03654, EC 6.1.1.14). Catalysed by glycyl-tRNA synthetase: L144_01820.
* L-Histidine => L-Histidyl-tRNA(His). ATP + L-Histidine + tRNA(His) <=> AMP + Diphosphate + L-Histidyl-tRNA(His) (R03655, EC 6.1.1.21). Catalysed by histidyl-tRNA synthetase: hisS (L144_00675).
* L-Isoleucine => L-Isoleucyl-tRNA(Ile). ATP + L-Isoleucine + tRNA(Ile) <=> AMP + Diphosphate + L-Isoleucyl-tRNA(Ile) (R03656, EC 6.1.1.5). Catalysed by isoleucyl-tRNA synthetase: ileS (L144_04100).
* L-Leucine => L-Leucyl-tRNA. ATP + L-Leucine + tRNA(Leu) <=> AMP + Diphosphate + L-Leucyl-tRNA (R03657, EC 6.1.1.4). Catalysed by leucyl-tRNA synthetase: leuS (L144_01235).
* L-Lysine => L-Lysyl-tRNA. ATP + L-Lysine + tRNA(Lys) <=> AMP + Diphosphate + L-Lysyl-tRNA (R03658, EC 6.1.1.6). Catalysed by lysyl-tRNA synthetase, class I: lysK (L144_03235).
* L-Methionine => L-Methionyl-tRNA. ATP + L-Methionine + tRNA(Met) <=> AMP + Diphosphate + L-Methionyl-tRNA (R03659, EC 6.1.1.10). Catalysed by methionyl-tRNA synthetase: metG (L144_02875).
* L-Methionyl-tRNA + 10-Formyltetrahydrofolate <=> Tetrahydrofolate + N-Formylmethionyl-tRNA (R03940, EC 2.1.2.9). Catalysed by methionyl-tRNA formyltransferase: L144_00320.
* L-Phenylalanine => L-Phenylalanyl-tRNA(Phe). ATP + L-Phenylalanine + tRNA(Phe) <=> AMP + Diphosphate + L-Phenylalanyl-tRNA(Phe) (R03660, EC 6.1.1.20). Catalysed by phenylalanyl-tRNA synthetase alpha chain: pheS (L144_02505); phenylalanyl-tRNA synthetase beta chain: pheT (L144_02510).
* L-Proline => L-Prolyl-tRNA(Pro). ATP + L-Proline + tRNA(Pro) <=> AMP + Diphosphate + L-Prolyl-tRNA(Pro) (R03661, EC 6.1.1.15). Catalysed by prolyl-tRNA synthetase: L144_01975.
* L-Serine => L-Seryl-tRNA(Ser). ATP + L-Serine + tRNA(Ser) <=> AMP + Diphosphate + L-Seryl-tRNA(Ser) (R03662, EC 6.1.1.11). Catalysed by seryl-tRNA synthetase: L144_01110.
* L-Threonine => L-Threonyl-tRNA(Thr). ATP + L-Threonine + tRNA(Thr) <=> AMP + Diphosphate + L-Threonyl-tRNA(Thr) (R03663, EC 6.1.1.3). Catalysed by threonyl-tRNA synthetase: thrS (L144_03540).
* L-Tryptophan => L-Tryptophanyl-tRNA(Trp). ATP + L-Tryptophan + tRNA(Trp) <=> AMP + Diphosphate + L-Tryptophanyl-tRNA(Trp) (R03664, EC 6.1.1.2). Catalysed by tryptophanyl-tRNA synthetase: L144_00030.
* L-Valine => L-Valyl-tRNA(Val). ATP + L-Valine + tRNA(Val) <=> AMP + Diphosphate + L-Valyl-tRNA(Val) (R03665, EC 6.1.1.9). Catalysed by valyl-tRNA synthetase: valS (L144_03630).
* L-Aspartate => L-Aspartyl-tRNA(Asp). tRNA(Asp) + L-Aspartate + ATP <=> L-Aspartyl-tRNA(Asp) + Diphosphate + AMP (R05577, EC 6.1.1.12). Catalysed by aspartyl-tRNA synthetase: aspS (L144_02175).
* L-Glutamate => L-Glutamyl-tRNA(Glu). tRNA(Glu) + L-Glutamate + ATP <=> L-Glutamyl-tRNA(Glu) + Diphosphate + AMP (R05578, EC 6.1.1.17). Catalysed by glutamyl-tRNA synthetase: gltX (L144_01825).
* L-Serine => L-Seryl-tRNA(Sec). ATP + L-Serine + tRNA(Sec) <=> AMP + Diphosphate + L-Seryl-tRNA(Sec) (R08218, EC 6.1.1.11). Catalysed by seryl-tRNA synthetase: L144_01110.

Other genes on the map:
* L144_t04205: tRNA-Ala [K14218]
* L144_t04225: tRNA-Arg [K14219]
* L144_t04211: tRNA-Arg [K14219]
* L144_t04247: tRNA-Arg [K14219]
* L144_t04235: tRNA-Asn [K14220]
* L144_t04237: tRNA-Asp [K14221]
* L144_t04189: tRNA-Cys [K14222]
* L144_t04251: tRNA-Gln [K14223]
* L144_t04215: tRNA-OTHER [K14224]
* L144_t04187: tRNA-Gly [K14225]
* L144_t04229: tRNA-Gly [K14225]
* L144_t04223: tRNA-His [K14226]
* L144_t04203: tRNA-Ile [K14227]
* L144_t04249: tRNA-Leu [K14228]
* L144_t04221: tRNA-Leu [K14228]
* L144_t04197: tRNA-Leu [K14228]
* L144_t04227: tRNA-Leu [K14228]
* L144_t04217: tRNA-Lys [K14229]
* L144_t04219: tRNA-Lys [K14229]
* L144_t04233: tRNA-Met [K14230]
* L144_t04231: tRNA-Met [K14230]
* L144_t04195: tRNA-Met [K14230]
* L144_t04191: tRNA-Phe [K14231]
* L144_t04193: tRNA-Phe [K14231]
* L144_t04245: tRNA-Pro [K14232]
* L144_t04207: tRNA-Ser [K14233]
* L144_t04209: tRNA-Ser [K14233]
* L144_t04213: tRNA-Ser [K14233]
* L144_t04201: tRNA-Thr [K14234]
* L144_t04241: tRNA-Thr [K14234]
* L144_t04199: tRNA-Trp [K14235]
* L144_t04243: tRNA-Tyr [K14236]
* L144_t04239: tRNA-Val [K14237]
